Pyrimidine metabolism in Clostridium stercorarium subsp. stercorarium (strain ATCC 35414 / DSM 8532 / NCIMB 11754)
Subsystem of Path2Models BMID000000142170, a genome-scale metabolic model of Clostridium stercorarium subsp. stercorarium (strain ATCC 35414 / DSM 8532 / NCIMB 11754). It holds 61 reactions and 40 genes.
The model assigns no subsystems; reactions are grouped by the KEGG pathway of their KEGG reaction, so a group may be only a fragment of its pathway. Arrows are two-way because the pipeline did not curate directions.

- UDP + ADP ⇌ ATP + UMP(2-) in the intracellular. ATP:UMP phosphotransferase (EC 2.7.4.14, 2.7.4.22, 2.7.4.25, 2.7.4.4), encoded by Cst_c13690 or Cst_c15110.
- uracil + 5-phosphoribosyl diphosphate ⇌ diphosphate(3-) + UMP(2-) in the intracellular. UMP:diphosphate phospho-alpha-D-ribosyltransferase (EC 2.4.2.9), encoded by Cst_c25630.
- orotate + 5-phosphoribosyl diphosphate ⇌ diphosphate(3-) + orotidine 5'-phosphate(3-) in the intracellular. Orotidine-5'-phosphate:diphosphate phospho-alpha-D-ribosyl-transferase (EC 2.4.2.10), encoded by Cst_c17390.
- H(+) + orotidine 5'-phosphate(3-) ⇌ CO(2) + UMP(2-) in the intracellular. orotidine-5'-phosphate carboxy-lyase (UMP-forming) (EC 4.1.1.23), encoded by Cst_c20980.
- H(+) + ADP + UMP(2-) ⇌ uridine + ATP in the intracellular. ATP:uridine 5'-phosphotransferase (EC 2.7.1.48), encoded by Cst_c21120.
- 2 H(+) + UDP + UMP(2-) ⇌ UTP (3-) + uridine in the intracellular. UTP:uridine 5'-phosphotransferase (EC 2.7.1.48), encoded by Cst_c21120.
- H(+) + uridine + GTP ⇌ H(+) + GDP(2-) + UMP(2-) in the intracellular. GTP:uridine 5'-phosphotransferase (EC 2.7.1.48), encoded by Cst_c21120.
- H(+) + cytidine + GTP ⇌ H(+) + GDP(2-) + CMP in the intracellular. GTP:cytidine 5'-phosphotransferase (EC 2.7.1.-, 2.7.1.48), encoded by Cst_c21120.
- 2 H(+) + UMP(2-) + IDP ⇌ uridine + ITP(3-) in the intracellular. ITP:uridine 5'-phosphotransferase (EC 2.7.1.48), encoded by Cst_c21120.
- 2 H(+) + CMP + IDP ⇌ cytidine + ITP(3-) in the intracellular. ITP:cytidine 5'-phosphotransferase (EC 2.7.1.48), encoded by Cst_c21120.
- H(+) + CMP + ADP ⇌ ATP + cytidine in the intracellular. ATP:cytidine 5'-phosphotransferase (EC 2.7.1.-, 2.7.1.48, 2.7.1.76), encoded by Cst_c21120.
- 2 H(+) + UDP + CMP ⇌ UTP (3-) + cytidine in the intracellular. UTP:cytidine 5'-phosphotransferase (EC 2.7.1.48), encoded by Cst_c21120.
- H(+) + CMP + dADP ⇌ dATP + cytidine in the intracellular. dATP:cytidine 5'-phosphotransferase (EC 2.7.1.48), encoded by Cst_c21120.
- 2 H(+) + CMP + dGDP ⇌ cytidine + dGTP(3-) in the intracellular. dGTP:cytidine 5'-phosphotransferase (EC 2.7.1.48), encoded by Cst_c21120.
- 2 H(+) + dTDP + CMP ⇌ cytidine + dTTP(3-) in the intracellular. dTTP:cytidine 5'-phosphotransferase (EC 2.7.1.48), encoded by Cst_c21120.
- 2 H(+) + CMP + dCDP ⇌ cytidine + dCTP(3-) in the intracellular. dCTP:cytidine 5'-phosphotransferase (EC 2.7.1.48), encoded by Cst_c21120.
- 2 H(+) + CMP + dUDP ⇌ cytidine + dUTP(3-) in the intracellular. dUTP:cytidine 5'-phosphotransferase (EC 2.7.1.48), encoded by Cst_c21120.
- H2O + CMP ⇌ cytidine + phosphate in the intracellular. Cytidine-5'-monophosphate phosphohydrolase (EC 3.1.3.1, 3.1.3.2, 3.1.3.5), encoded by Cst_c03730 or Cst_c18290.
- H(+) + H2O + cytidine ⇌ NH4(+) + uridine in the intracellular. Cytidine aminohydrolase (EC 3.5.4.5), encoded by Cst_c20460.
- H(+) + H2O + CTP(3-) ⇌ UTP (3-) + NH4(+) in the intracellular. CTP aminohydrolase (EC 3.5.4.13), encoded by Cst_c00730.
- 2 H(+) + CTP(3-) + ADP + phosphate ⇌ UTP (3-) + NH4(+) + ATP in the intracellular. UTP:ammonia ligase (ADP-forming) (EC 6.3.4.2), encoded by Cst_c17760.
- H(+) + H2O + dCTP(3-) ⇌ NH4(+) + dUTP(3-) in the intracellular. dCTP aminohydrolase (EC 3.5.4.13, 3.5.4.14), encoded by Cst_c00730.
- 2 H(+) + dUDP + UMP(2-) ⇌ uridine + dUTP(3-) in the intracellular. dUTP:uridine 5'-phosphotransferase (EC 2.7.1.48), encoded by Cst_c21120.
- thioredoxin disulfide + H2O + dUTP(3-) ⇌ UTP (3-) + thioredoxin in the intracellular. 2'-Deoxyuridine 5'-triphosphate:oxydized-thioredoxin 2'-oxidoreductase (EC 1.17.4.2), encoded by Cst_c00710.
- thioredoxin + UDP ⇌ thioredoxin disulfide + H2O + dUDP in the intracellular. 2'-Deoxyuridine 5'-diphosphate:oxidized-thioredoxin 2'-oxidoreductase (EC 1.17.4.1), encoded by Cst_c27370.
- dUDP + ADP ⇌ dUMP + ATP in the intracellular. ATP:dUMP phosphotransferase (EC 2.7.4.14, 2.7.4.22, 2.7.4.25, 2.7.4.4, 2.7.4.9, 2.7.4.-), encoded by Cst_c12360.
- H(+) + H2O + dCMP(2-) ⇌ NH4(+) + dUMP in the intracellular. dCMP aminohydrolase (EC 3.5.4.12, 3.5.4.14), encoded by Cst_c25620.
- H2O + dUTP(3-) ⇌ H(+) + diphosphate(3-) + dUMP in the intracellular. dUTP nucleotidohydrolase (EC 3.6.1.19, 3.6.1.23), encoded by Cst_c26840 or Cst_c13420.
- (6R)-5,10-methylenetetrahydrofolate + dUMP ⇌ dTMP + dihydrofolate(2-) in the intracellular. 5,10-Methylenetetrahydrofolate:dUMP C-methyltransferase (EC 2.1.1.45), encoded by Cst_c21140.
- dTDP + ADP ⇌ dTMP + ATP in the intracellular. ATP:dTMP phosphotransferase (EC 2.7.4.12, 2.7.4.9), encoded by Cst_c12360.
- H2O + dTMP ⇌ thymidine + phosphate in the intracellular. Thymidylate 5'-phosphohydrolase (EC 3.1.3.35, 3.1.3.5), encoded by Cst_c03730 or Cst_c18290.
- diphosphate(3-) + A 3'-phosphopolynucleotide ⇌ UTP (3-) + A 3'-phosphopolynucleotide in the intracellular. UTP:RNA uridylyltransferase (EC 2.7.7.48, 2.7.7.52, 2.7.7.6), encoded by Cst_c02970 or Cst_c02980 or Cst_c26150.
- UDP + A 3'-phosphopolynucleotide ⇌ A 3'-phosphopolynucleotide + phosphate in the intracellular. polyribonucleotide:phosphate uridylyltransferase (EC 2.7.7.8), encoded by Cst_c22100.
- A 3'-phosphopolynucleotide + CTP(3-) ⇌ diphosphate(3-) + A 3'-phosphopolynucleotide in the intracellular. CTP:RNA cytidylyltransferase (DNA-directed) (EC 2.7.7.48, 2.7.7.6), encoded by Cst_c02970 or Cst_c02980 or Cst_c26150.
- CDP + A 3'-phosphopolynucleotide ⇌ A 3'-phosphopolynucleotide + phosphate in the intracellular. polyribonucleotide:phosphate cytidylyltransferase (EC 2.7.7.8), encoded by Cst_c22100.
- diphosphate(3-) + DNA ⇌ dCTP(3-) + DNA in the intracellular. Deoxycytidine triphosphate:DNA deoxynucleotidyltransferase (DNA-directed) (EC 2.7.7.7), encoded by Cst_c00030 or Cst_c06680 or Cst_c09640 or Cst_c12380 or Cst_c14910 or Cst_c20840 or Cst_c23760.
- 2 H(+) + dCDP + UMP(2-) ⇌ uridine + dCTP(3-) in the intracellular. dCTP:uridine 5'-phosphotransferase (EC 2.7.1.48), encoded by Cst_c21120.
- thioredoxin + CTP(3-) ⇌ thioredoxin disulfide + H2O + dCTP(3-) in the intracellular. 2'-Deoxyuridine 5'-triphosphate:oxydized-thioredoxin 2'-oxidoreductase (EC 1.17.4.2), encoded by Cst_c00710.
- H(+) + thioredoxin disulfide + NADPH ⇌ thioredoxin + NADP(+) in the intracellular. NADPH:oxidized-thioredoxin oxidoreductase (EC 1.6.4.5, 1.8.1.9), encoded by Cst_c05150 or Cst_c24380 or Cst_c25360.
- thioredoxin + CDP ⇌ thioredoxin disulfide + H2O + dCDP in the intracellular. 2'-Deoxycytidine diphosphate:oxidized-thioredoxin 2'-oxidoreductase (EC 1.17.4.1), encoded by Cst_c27370.
- dCDP + ADP ⇌ dCMP(2-) + ATP in the intracellular. ATP:dCMP phosphotransferase (EC 2.7.4.14, 2.7.4.25, 2.7.4.-), encoded by Cst_c15110.
- H2O + dCMP(2-) ⇌ 2'-deoxycytidine + phosphate in the intracellular. 2'-Deoxycytidine 5'-monophosphate phosphohydrolase (EC 3.1.3.-, 3.1.3.5), encoded by Cst_c03730 or Cst_c18290.
- H(+) + H2O + 2'-deoxycytidine ⇌ NH4(+) + 2'-deoxyuridine in the intracellular. Deoxycytidine aminohydrolase (EC 3.5.4.14, 3.5.4.5), encoded by Cst_c20460.
- 2'-deoxyuridine + phosphate ⇌ uracil + 2-deoxy-alpha-D-ribose 1-phosphate(2-) in the intracellular. deoxyuridine:orthophosphate 2-deoxy-D-ribosyltransferase (EC 2.4.2.1, 2.4.2.2, 2.4.2.23, 2.4.2.4), encoded by Cst_c22020.
- H2O + dCDP ⇌ H(+) + dCMP(2-) + phosphate in the intracellular. dCDP nucleotidohydrolase (EC 3.6.1.12, 3.6.1.15, 3.6.1.19, 3.6.1.6, 3.6.1.9), encoded by Cst_c15110.
- H(+) + dADP + UMP(2-) ⇌ dATP + uridine in the intracellular. dATP:uridine 5'-phosphotransferase (EC 2.7.1.48), encoded by Cst_c21120.
- 2 H(+) + dGDP + UMP(2-) ⇌ uridine + dGTP(3-) in the intracellular. dGTP:uridine 5'-phosphotransferase (EC 2.7.1.48), encoded by Cst_c21120.
- 2 H(+) + dTDP + UMP(2-) ⇌ uridine + dTTP(3-) in the intracellular. dTTP:uridine 5'-phosphotransferase (EC 2.7.1.48), encoded by Cst_c21120.
- diphosphate(3-) + DNA ⇌ dTTP(3-) + DNA in the intracellular. deoxythymidine triphosphate:DNA deoxynucleotidyltransferase (DNA-directed) (EC 2.7.7.7), encoded by Cst_c00030 or Cst_c06680 or Cst_c09640 or Cst_c12380 or Cst_c14910 or Cst_c20840 or Cst_c23760.
- H2O + UMP(2-) ⇌ uridine + phosphate in the intracellular. Uridine 5'-monophosphate phosphohydrolase (EC 3.1.3.1, 3.1.3.2, 3.1.3.25, 3.1.3.31, 3.1.3.5, 3.1.4.16), encoded by Cst_c03730 or Cst_c18290.
- H(+) + diphosphate(3-) + UMP(2-) ⇌ UTP (3-) + H2O in the intracellular. Uridine triphosphate pyrophosphohydrolase (EC 3.1.3.31, 3.1.4.1, 3.6.1.19, 3.6.1.23, 3.6.1.8, 3.6.1.9), encoded by Cst_c13420.
- 2 H(+) + CTP(3-) + ADP + L-glutamate + phosphate ⇌ UTP (3-) + H2O + ATP + L-glutamine zwitterion in the intracellular. UTP:L-glutamine amido-ligase (ADP-forming) (EC 6.3.4.2), encoded by Cst_c17760.
- H2O + 2 ATP + L-glutamine zwitterion + bicarbonate ⇌ 2 H(+) + carbamoyl phosphate(2-) + 2 ADP + L-glutamate + phosphate in the intracellular. hydrogen-carbonate:L-glutamine amido-ligase (ADP-forming, carbamate-phosphorylating) (EC 6.3.5.5), encoded by Cst_c08260 or Cst_c08270 or Cst_c23590.
- H(+) + N-carbamoyl-L-aspartate(2-) + phosphate ⇌ carbamoyl phosphate(2-) + L-aspartate(1-) in the intracellular. carbamoyl-phosphate:L-aspartate carbamoyltransferase (EC 2.1.3.2), encoded by Cst_c21000.
- cytidine + phosphate ⇌ alpha-D-ribose 1-phosphate(2-) + cytosine in the intracellular. Cytidine:orthophosphate alpha-D-ribosyltransferase (EC 2.4.2.2), encoded by Cst_c23670.
- H2O + cytidine ⇌ beta-D-ribose + cytosine in the intracellular. Cytidine ribohydrolase (EC 3.2.2.1, 3.2.2.3, 3.2.2.8), encoded by Cst_c23670.
- orotate + succinate(2-) ⇌ (S)-dihydroorotate + fumarate(2-) in the intracellular. (S)-dihydroorotate:fumarate oxidoreductase (EC 1.3.98.1), encoded by Cst_c06420.
- H2O + (S)-dihydroorotate ⇌ H(+) + N-carbamoyl-L-aspartate(2-) in the intracellular. (S)-dihydroorotate amidohydrolase (EC 3.5.2.3), encoded by Cst_c20990.
- orotate + a quinol ⇌ a quinone + (S)-dihydroorotate in the intracellular. (S)-dihydroorotate:quinone oxidoreductase (EC 1.3.5.2), encoded by Cst_c06420.
- H(+) + NADH(2-) + orotate ⇌ (S)-dihydroorotate + NAD(+) in the intracellular. (S)-dihydroorotate:NAD+ oxidoreductase (EC 1.3.1.14, 1.3.3.2, 1.3.99.11), encoded by Cst_c06420.
- CDP + ADP ⇌ ATP + CMP in the intracellular. ATP:CMP phosphotransferase (EC 2.7.4.14, 2.7.4.25, 2.7.4.3), encoded by Cst_c15110.